91892.16 (emmamglass/PATHGENN): Phenylalanine, tyrosine and tryptophan biosynthesis
Organism: Legionella pneumophila subsp. fraseri
18 reactions and 27 genes.
The model file names no subsystems; reactions are grouped by the subsystem or pathway that their identifiers have in BiGG, VMH, KEGG or MetaCyc, so a group may be only a fragment of its pathway.
Gene identifiers with a prefix, such as lpf:lpl2452, appear to be sequence matches in KEGG and can belong to other species.

- Pretyrosine + H+ → H2O + CO2 + L-Phenylalanine in the cytosol. L-Arogenate hydro-lyase (decarboxylating) (EC 4.2.1.51, 4.2.1.91), encoded by lpf:lpl2452 or ful:C4N20_13790 or pkt:AT984_21235 or vff:VITFI_CDS2777 or fcn:FN3523_0175.
- Shikimate + ATP ⇌ 3-phosphoshikimate + ADP + H+ in the cytosol. ATP:shikimate 3-phosphotransferase (EC 2.7.1.71), encoded by lpn:lpg0932 or lfa:LFA_2938 or lpo:LPO_p0034 or llo:LLO_1636.
- Phosphoenolpyruvate + 3-phosphoshikimate → 5-O--1-Carboxyvinyl-3-phosphoshikimate + Phosphate in the cytosol. 3-Phosphoshikimate 1-Carboxyvinyltransferase (EC 2.5.1.19), encoded by lpn:lpg1419.
- 5-O--1-Carboxyvinyl-3-phosphoshikimate → Phosphate + Chorismate in the cytosol. Chorismate Synthase (EC 4.2.3.5), encoded by lpf:lpl2222.
- Chorismate → Prephenate in the cytosol. Chorismate Mutase (EC 5.4.99.5), encoded by lph:LPV_2867.
- Prephenate + H+ → H2O + CO2 + Phenylpyruvate in the cytosol. Prephenate Dehydratase (EC 4.2.1.51, 4.2.1.91), encoded by lpf:lpl2452 or ful:C4N20_13790 or pkt:AT984_21235 or vff:VITFI_CDS2777 or fcn:FN3523_0175.
- Oxaloacetate + Pretyrosine ⇌ L-Aspartate + Prephenate in the cytosol. L-arogenate:2-oxoglutarate aminotransferase (EC 2.6.1.57, 2.6.1.78), encoded by mdv:C5Q96_00430.
- L-Glutamine + Chorismate → Anthranilate + Pyruvate + L-Glutamate + H+ in the cytosol. ANS (EC 4.1.3.27), encoded by lpn:lpg0835 or lpc:LPC_1175.
- Anthranilate + PRPP → PPi + H+ + N-5-phosphoribosyl-anthranilate in the cytosol. ANPRT (EC 2.4.2.18), encoded by lpn:lpg0834.
- N-5-phosphoribosyl-anthranilate ⇌ 1-(2-carboxyphenylamino)-1-deoxyribulose 5-phosphate in the cytosol. Pra Isomerase (EC 5.3.1.24), encoded by lph:LPV_1417.
- 1-(2-carboxyphenylamino)-1-deoxyribulose 5-phosphate + H+ → H2O + CO2 + Indoleglycerol phosphate in the cytosol. 1-(2-Carboxyphenylamino)-1-deoxy-D-ribulose-5-phosphate (EC 4.1.1.48), encoded by lpn:lpg0833.
- Indoleglycerol phosphate ⇌ Glyceraldehyde3-phosphate + indol in the cytosol. (1S,2R)-1-C-(Indol-3-Yl)Glycerol 3-Phosphate D-Glyceraldehyde-3-Phosphate-Lyase (EC 4.1.2.8, 4.2.1.20), encoded by lph:LPV_1418 or lph:LPV_1419.
- L-Serine + indol → L-Tryptophan + H2O in the cytosol. L-Serine hydro-lyase (adding indoleglycerol-phosphate) (EC 4.2.1.122, 4.2.1.20), encoded by lph:LPV_1418 or lph:LPV_1419.
- NH3 + Chorismate → H2O + Pyruvate + H+ + Anthranilate in the cytosol. Chorismate Pyruvate-Lyase (Amino-Accepting; Anthranilate-Forming) (EC 4.1.3.27), encoded by lpn:lpg0835 or lpc:LPC_1175.
- NADP + Shikimate ⇌ NADPH + H+ + 3-Dehydroshikimate in the cytosol. Shikimate 5-Dehydrogenase (EC 1.1.1.25, 1.1.1.282), encoded by puv:PUV_21100 or lpn:lpg2808 or ptp:RCA23_c30470.
- 5-Dehydroquinate ⇌ 3-Dehydroshikimate + H2O in the cytosol. 3-DEHYDROQUINATE-DEHYDRATASE-RXN (EC 4.2.1.10), encoded by lpn:lpg0464 or puv:PUV_21100.
- H2O + Phosphoenolpyruvate + D-Erythrose4-phosphate → Phosphate + DAHP in the cytosol. Dahpsyn-Rxn.N (EC 2.5.1.54, 4.1.2.15), encoded by lph:LPV_2865 or lpn:lpg2027.
- DAHP → Phosphate + 5-Dehydroquinate in the cytosol. 3-Dehydroquinate-Synthase-Rxn.D (EC 4.2.3.4), encoded by lpn:lpg0933.